Nicotinate and nicotinamide metabolism in Riemerella anatipestifer (strain ATCC 11845 / DSM 15868 / JCM 9532 / NCTC 11014)
Subsystem of Path2Models BMID000000142724, a genome-scale metabolic model of Riemerella anatipestifer (strain ATCC 11845 / DSM 15868 / JCM 9532 / NCTC 11014). It holds 13 reactions and 9 genes.
The model assigns no subsystems; reactions are grouped by the KEGG pathway of their KEGG reaction, so a group may be only a fragment of its pathway. Arrows are two-way because the pipeline did not curate directions.

reaction | equation | compartment | EC | gene rule | PMID
MNXR55871_i: glycerone phosphate:iminosuccinate alkyltransferase (cyclizing) | Iminoaspartate + glycerone phosphate <-> 2 H2O + quinolinate(2-) + phosphate | intracellular | 2.5.1.72 | RA0C_1814 | -
MNXR3835_i: Nicotinamide amidohydrolase | H2O + nicotinamide <-> NH4(+) + nicotinate | intracellular | 3.5.1.19 | RA0C_0564 | -
MNXR3856_i: Nicotinate D-ribonucleoside:orthophosphate ribosyltransferase | H(+) + nicotinate + alpha-D-ribose 1-phosphate(2-) <-> beta-D-ribosylnicotinate + phosphate | intracellular | 2.4.2.1 | RA0C_0895 | -
MNXR3870_i: Nicotinate D-ribonucleotide phosphohydrolase | nicotinate beta-D-ribonucleotide + H2O <-> beta-D-ribosylnicotinate + phosphate | intracellular | 3.1.3.5 | RA0C_0647 or RA0C_1447 | -
MNXR55749_i: Nicotinate D-ribonucleotide:diphosphate phosphoribosyltransferase | H(+) + nicotinate + 5-phosphoribosyl diphosphate <-> diphosphate(3-) + nicotinate beta-D-ribonucleotide | intracellular | 2.4.2.11 | RA0C_1663 | -
MNXR3836_i: ATP:nicotinamide-nucleotide adenylyltransferase | H(+) + nicotinate beta-D-ribonucleotide + ATP <-> diphosphate(3-) + deamido-NAD(2-) | intracellular | 2.7.7.1, 2.7.7.18 | RA0C_1115 | -
MNXR3769_i: deamido-NAD+:ammonia ligase (AMP-forming) | H(+) + diphosphate(3-) + AMP + NAD(+) <-> NH4(+) + ATP + deamido-NAD(2-) | intracellular | 6.3.1.5, 6.3.5.1 | RA0C_1919 | -
MNXR33034_i: Deamido-NAD+:L-glutamine amido-ligase (AMP-forming) | H2O + ATP + deamido-NAD(2-) + L-glutamine zwitterion <-> H(+) + diphosphate(3-) + AMP + NAD(+) + L-glutamate | intracellular | 6.3.1.5, 6.3.5.1 | RA0C_1919 | -
MNXR3827_i: ATP:nicotinamide-nucleotide adenylyltransferase | H(+) + ATP + beta-nicotinamide D-ribonucleotide <-> diphosphate(3-) + NAD(+) | intracellular | 2.7.7.1, 2.7.7.18 | RA0C_1115 | -
MNXR3759_i: ATP:NAD+ 2'-phosphotransferase | H(+) + NADP(+) + ADP <-> ATP + NAD(+) | intracellular | 2.7.1.23 | RA0C_1178 | -
MNXR3771_i: NADPH:NAD+ oxidoreductase | NADPH + NAD(+) <-> NADH(2-) + NADP(+) | intracellular | 1.6.1.1, 1.6.1.2 | RA0C_1178 | -
MNXR15016_i: Nicotinamide ribonucleotide phosphohydrolase | H2O + beta-nicotinamide D-ribonucleotide <-> beta-nicotinamide D-riboside + phosphate | intracellular | 3.1.3.5 | RA0C_0647 or RA0C_1447 | -
MNXR4360_i: N-Ribosylnicotinamide:orthophosphate ribosyltransferase | H(+) + nicotinamide + alpha-D-ribose 1-phosphate(2-) <-> beta-nicotinamide D-riboside + phosphate | intracellular | 2.4.2.1 | RA0C_0895 | -

Genes: RA0C_1814, RA0C_0647, RA0C_1447, RA0C_0895, RA0C_1115, RA0C_1919, RA0C_1663, RA0C_0564, RA0C_1178